A KEGG organism pathway
Organism: Candidatus Karelsulcia muelleri TETUND (Prokaryotes > Bacteria > Bacteroidota > Karelsulcia)
The steps and any description are KEGG's general ones. This genome's genes are matched to them by orthology.

Reaction sequence 1
1. 3-Methyl-2-oxobutanoic acid + Acetyl-CoA => alpha-Isopropylmalate. alpha-Isopropylmalate + CoA <=> Acetyl-CoA + 3-Methyl-2-oxobutanoic acid + H2O (R01213, EC 2.3.3.13). Catalysed by 2-isopropylmalate synthase: leuA (SMTETUND_047).
2. alpha-Isopropylmalate => (2R,3S)-3-Isopropylmalate. alpha-Isopropylmalate <=> 2-Isopropylmaleate + H2O (R03968, EC 4.2.1.33). Catalysed by 3-isopropylmalate/(R)-2-methylmalate dehydratase large subunit: leuC (SMTETUND_046); 3-isopropylmalate/(R)-2-methylmalate dehydratase small subunit: leuD (SMTETUND_045). Then: (2R,3S)-3-Isopropylmalate <=> 2-Isopropylmaleate + H2O (R04001, EC 4.2.1.33). Catalysed by 3-isopropylmalate/(R)-2-methylmalate dehydratase large subunit: leuC; 3-isopropylmalate/(R)-2-methylmalate dehydratase small subunit: leuD.
3. (2R,3S)-3-Isopropylmalate => 4-Methyl-2-oxopentanoate. (2R,3S)-3-Isopropylmalate + NAD+ <=> (2S)-2-Isopropyl-3-oxosuccinate + NADH + H+ (R04426, EC 1.1.1.85). Catalysed by 3-isopropylmalate dehydrogenase: leuB (SMTETUND_044). Then: 4-Methyl-2-oxopentanoate + CO2 <=> (2S)-2-Isopropyl-3-oxosuccinate (R01652). Non-enzymatic.

Reaction sequence 2
1. Pyruvate => (S)-2-Acetolactate. (S)-2-Acetolactate + CO2 <=> 2 Pyruvate (R00226, EC 2.2.1.6). Catalysed by acetolactate synthase I/II/III large subunit: ilvB (SMTETUND_282).
2. (S)-2-Acetolactate <=> 3-Hydroxy-3-methyl-2-oxobutanoic acid (R05071, EC 1.1.1.86). Catalysed by ketol-acid reductoisomerase: ilvC (SMTETUND_280).
3. 3-Hydroxy-3-methyl-2-oxobutanoic acid => (R)-2,3-Dihydroxy-3-methylbutanoate. (R)-2,3-Dihydroxy-3-methylbutanoate + NADP+ <=> 3-Hydroxy-3-methyl-2-oxobutanoic acid + NADPH + H+ (R04440, EC 1.1.1.86). Catalysed by ketol-acid reductoisomerase: ilvC.
  Alternative to steps 2-3: (S)-2-Acetolactate => (R)-2,3-Dihydroxy-3-methylbutanoate. (R)-2,3-Dihydroxy-3-methylbutanoate + NADP+ <=> (S)-2-Acetolactate + NADPH + H+ (R04439, EC 1.1.1.86). Catalysed by ketol-acid reductoisomerase: ilvC.
4. (R)-2,3-Dihydroxy-3-methylbutanoate => 3-Methyl-2-oxobutanoic acid. (R)-2,3-Dihydroxy-3-methylbutanoate <=> 3-Methyl-2-oxobutanoic acid + H2O (R04441, EC 4.2.1.9). Catalysed by dihydroxy-acid dehydratase: ilvD (SMTETUND_283).
5. 3-Methyl-2-oxobutanoic acid <=> L-Valine. L-Valine + 2-Oxoglutarate <=> 3-Methyl-2-oxobutanoic acid + L-Glutamate (R01214, EC 2.6.1.42). Catalysed by branched-chain amino acid aminotransferase: ilvE (SMTETUND_104).
6. New starting compound: 2-Oxobutanoate => (S)-2-Aceto-2-hydroxybutanoate. Pyruvate + 2-Oxobutanoate <=> (S)-2-Aceto-2-hydroxybutanoate + CO2 (R08648, EC 2.2.1.6). Catalysed by acetolactate synthase I/II/III large subunit: ilvB.
7. (S)-2-Aceto-2-hydroxybutanoate <=> (R)-3-Hydroxy-3-methyl-2-oxopentanoate (R05069, EC 1.1.1.86). Catalysed by ketol-acid reductoisomerase: ilvC.
8. (R)-3-Hydroxy-3-methyl-2-oxopentanoate => (R)-2,3-Dihydroxy-3-methylpentanoate. (R)-2,3-Dihydroxy-3-methylpentanoate + NADP+ <=> (R)-3-Hydroxy-3-methyl-2-oxopentanoate + NADPH + H+ (R05068, EC 1.1.1.86). Catalysed by ketol-acid reductoisomerase: ilvC.
9. (R)-2,3-Dihydroxy-3-methylpentanoate => (S)-3-Methyl-2-oxopentanoic acid. (R)-2,3-Dihydroxy-3-methylpentanoate <=> (S)-3-Methyl-2-oxopentanoic acid + H2O (R05070, EC 4.2.1.9). Catalysed by dihydroxy-acid dehydratase: ilvD.
10. (S)-3-Methyl-2-oxopentanoic acid <=> L-Isoleucine. L-Isoleucine + 2-Oxoglutarate <=> (S)-3-Methyl-2-oxopentanoic acid + L-Glutamate (R02199, EC 2.6.1.42). Catalysed by branched-chain amino acid aminotransferase: ilvE.

Reaction sequence 3 (genes listed for only part of it)
1. L-Glutamate => N-Acetyl-L-glutamate. Reaction R00259. No gene is listed for this step.
2. N-Acetyl-L-glutamate => N-Acetyl-L-glutamate 5-phosphate. ATP + N-Acetyl-L-glutamate <=> ADP + N-Acetyl-L-glutamate 5-phosphate (R02649, EC 2.7.2.8). Catalysed by acetylglutamate kinase: argB (SMTETUND_122).
3. N-Acetyl-L-glutamate 5-phosphate => N-Acetyl-L-glutamate 5-semialdehyde. N-Acetyl-L-glutamate 5-semialdehyde + Orthophosphate + NADP+ <=> N-Acetyl-L-glutamate 5-phosphate + NADPH + H+ (R03443, EC 1.2.1.38). Catalysed by N-acetyl-gamma-glutamyl-phosphate reductase: argC (SMTETUND_117).
4. N-Acetyl-L-glutamate 5-semialdehyde => N-Acetylornithine. N-Acetylornithine + 2-Oxoglutarate <=> N-Acetyl-L-glutamate 5-semialdehyde + L-Glutamate (R02283, EC 2.6.1.11). Catalysed by acetylornithine/N-succinyldiaminopimelate aminotransferase: argD (SMTETUND_118).
5. N-Acetylornithine => L-Ornithine. Reaction R00669 or R02282. No gene is listed for this step.

Reaction sequence 4 (genes listed for only part of it)
1. Pyruvate => (R)-2-Methylmalate. Reaction R07399. No gene is listed for this step.
2. (R)-2-Methylmalate => 2-Methylmaleate. (R)-2-Methylmalate <=> 2-Methylmaleate + H2O (R03896, EC 4.2.1.35). Catalysed by 3-isopropylmalate/(R)-2-methylmalate dehydratase large subunit: leuC; 3-isopropylmalate/(R)-2-methylmalate dehydratase small subunit: leuD.
3. 2-Methylmaleate => D-erythro-3-Methylmalate. 2-Methylmaleate + H2O <=> D-erythro-3-Methylmalate (R03898, EC 4.2.1.35). Catalysed by 3-isopropylmalate/(R)-2-methylmalate dehydratase large subunit: leuC; 3-isopropylmalate/(R)-2-methylmalate dehydratase small subunit: leuD.
4. D-erythro-3-Methylmalate => 2-Oxobutanoate. 2-Oxobutanoate + CO2 + NADH + H+ <=> D-erythro-3-Methylmalate + NAD+ (R00994, EC 1.1.1.85). Catalysed by 3-isopropylmalate dehydrogenase: leuB.

Further reactions
  L-Aspartate => 4-Phospho-L-aspartate. ATP + L-Aspartate <=> ADP + 4-Phospho-L-aspartate (R00480, EC 2.7.2.4). Catalysed by aspartate kinase: lysC (SMTETUND_041).
  4-Phospho-L-aspartate => L-Aspartate 4-semialdehyde. L-Aspartate 4-semialdehyde + Orthophosphate + NADP+ <=> 4-Phospho-L-aspartate + NADPH + H+ (R02291, EC 1.2.1.11). Catalysed by aspartate-semialdehyde dehydrogenase: asd (SMTETUND_211).
  Links 2-Oxoglutarate + L-Phenylalanine and L-Glutamate + Phenylpyruvate. L-Phenylalanine + 2-Oxoglutarate <=> Phenylpyruvate + L-Glutamate (R00694, EC 2.6.1.1). Catalysed by aspartate aminotransferase: aspC (SMTETUND_220).
  Links 2-Oxoglutarate + L-Tyrosine and L-Glutamate + 3-(4-Hydroxyphenyl)pyruvate. L-Tyrosine + 2-Oxoglutarate <=> 3-(4-Hydroxyphenyl)pyruvate + L-Glutamate (R00734, EC 2.6.1.1). Catalysed by aspartate aminotransferase: aspC.
  2-Oxoglutarate => Succinyl-CoA. 2-Oxoglutarate + CoA + NAD+ <=> Succinyl-CoA + CO2 + NADH + H+ (R08549, EC 1.2.1.105). Catalysed by 2-oxoglutarate dehydrogenase E1 component: odhA (SMTETUND_193); dihydrolipoyl dehydrogenase: lpdA (SMTETUND_109), lpdA (SMTETUND_188); 2-oxoglutarate dehydrogenase E2 component (dihydrolipoamide succinyltransferase): sucB (SMTETUND_194).
  2-Oxoadipate => Glutaryl-CoA. 2-Oxoadipate + CoA + NAD+ <=> Glutaryl-CoA + CO2 + NADH + H+ (R01933, EC 1.2.1.-). Catalysed by dihydrolipoyl dehydrogenase: lpdA; 2-oxoglutarate dehydrogenase E2 component (dihydrolipoamide succinyltransferase): sucB.
  Pyruvate => Acetyl-CoA. Pyruvate + CoA + NAD+ <=> Acetyl-CoA + CO2 + NADH + H+ (R00209, EC 1.2.1.104). Catalysed by pyruvate dehydrogenase E1 component subunit alpha: acoA (SMTETUND_270); pyruvate dehydrogenase E1 component subunit beta: acoB (SMTETUND_223); dihydrolipoyl dehydrogenase: lpdA; pyruvate dehydrogenase E2 component (dihydrolipoyllysine-residue acetyltransferase): pdhC (SMTETUND_271).
  3-Methyl-2-oxobutanoic acid => 2-Methylpropanoyl-CoA. 3-Methyl-2-oxobutanoic acid + CoA + NAD+ <=> 2-Methylpropanoyl-CoA + CO2 + NADH + H+ (R01210, EC 1.2.1.25). Catalysed by dihydrolipoyl dehydrogenase: lpdA.
  2-Oxobutanoate <=> (S)-2-Aminobutanoate. (S)-2-Aminobutanoate + 2-Oxoglutarate <=> 2-Oxobutanoate + L-Glutamate (R10991, EC 2.6.1.42). Catalysed by branched-chain amino acid aminotransferase: ilvE.
  (S)-3-Methyl-2-oxopentanoic acid => (S)-2-Methylbutanoyl-CoA. (S)-3-Methyl-2-oxopentanoic acid + CoA + NAD+ <=> (S)-2-Methylbutanoyl-CoA + CO2 + NADH + H+ (R03171, EC 1.2.1.25). Catalysed by dihydrolipoyl dehydrogenase: lpdA.
  Oxaloacetate <=> L-Aspartate. L-Aspartate + 2-Oxoglutarate <=> Oxaloacetate + L-Glutamate (R00355, EC 2.6.1.1). Catalysed by aspartate aminotransferase: aspC.
  alpha-Isopropylmalate => (2R,3S)-3-Isopropylmalate. (2R,3S)-3-Isopropylmalate <=> alpha-Isopropylmalate (R10170, EC 4.2.1.33). Catalysed by 3-isopropylmalate/(R)-2-methylmalate dehydratase large subunit: leuC; 3-isopropylmalate/(R)-2-methylmalate dehydratase small subunit: leuD.
  (2R,3S)-3-Isopropylmalate => 4-Methyl-2-oxopentanoate. (2R,3S)-3-Isopropylmalate + NAD+ <=> 4-Methyl-2-oxopentanoate + CO2 + NADH + H+ (R10052, EC 1.1.1.85). Catalysed by 3-isopropylmalate dehydrogenase: leuB.
  4-Methyl-2-oxopentanoate <=> L-Leucine. L-Leucine + 2-Oxoglutarate <=> 4-Methyl-2-oxopentanoate + L-Glutamate (R01090, EC 2.6.1.42). Catalysed by branched-chain amino acid aminotransferase: ilvE.
  4-Methyl-2-oxopentanoate => 3-Methylbutanoyl-CoA. 4-Methyl-2-oxopentanoate + CoA + NAD+ <=> 3-Methylbutanoyl-CoA + CO2 + NADH + H+ (R01651, EC 1.2.1.25). Catalysed by dihydrolipoyl dehydrogenase: lpdA.
  2-(2'-Methylthio)ethylmalic acid <=> 3-(2'-Methylthio)ethylmalic acid (R08620, EC 4.2.1.170). Catalysed by 3-isopropylmalate/(R)-2-methylmalate dehydratase large subunit: leuC.
  Links 2-Oxo-5-methylthiopentanoic acid and Homomethionine. 2-Oxo-5-methylthiopentanoic acid + L-Amino acid <=> Homomethionine + 2-Oxo acid (R08622, EC 2.6.1.-). Catalysed by branched-chain amino acid aminotransferase: ilvE.
  2-(3'-Methylthio)propylmalic acid <=> 3-(3'-Methylthio)propylmalic acid (R08624, EC 4.2.1.170). Catalysed by 3-isopropylmalate/(R)-2-methylmalate dehydratase large subunit: leuC.
  Links 2-Oxo-6-methylthiohexanoic acid and Dihomomethionine. 2-Oxo-6-methylthiohexanoic acid + L-Amino acid <=> Dihomomethionine + 2-Oxo acid (R08626, EC 2.6.1.-). Catalysed by branched-chain amino acid aminotransferase: ilvE.
  2-(4'-Methylthio)butylmalic acid <=> 3-(4'-Methylthio)butylmalic acid (R08628, EC 4.2.1.170). Catalysed by 3-isopropylmalate/(R)-2-methylmalate dehydratase large subunit: leuC.
  2-(5'-Methylthio)pentylmalic acid <=> 3-(5'-Methylthio)pentylmalic acid (R08634, EC 4.2.1.170). Catalysed by 3-isopropylmalate/(R)-2-methylmalate dehydratase large subunit: leuC.
  2-(6'-Methylthio)hexylmalic acid <=> 3-(6'-Methylthio)hexylmalic acid (R08641, EC 4.2.1.170). Catalysed by 3-isopropylmalate/(R)-2-methylmalate dehydratase large subunit: leuC.
  2-(7'-Methylthio)heptylmalic acid <=> 3-(7'-Methylthio)heptylmalic acid (R08645, EC 4.2.1.170). Catalysed by 3-isopropylmalate/(R)-2-methylmalate dehydratase large subunit: leuC.

The pathway described above: 2-Oxocarboxylic acid metabolism - Candidatus Karelsulcia muelleri TETUND
KEGG pathway smue01210
Class: Pathway map

2-Oxocarboxylic acids, also called 2-oxo acids and alpha-keto acids, are the most elementary set of metabolites that includes pyruvate (2-oxopropanoate), 2-oxobutanoate, oxaloacetate (2-oxosuccinate) and 2-oxoglutarate. This diagram illustrates the architecture of chain extension and modification reaction modules for 2-oxocarboxylic acids. The chain extension module RM001 is a tricarboxylic pathway where acetyl-CoA derived carbon is used to extend the chain length by one. The chain modification modules RM002 (including RM032) and RM033, together with a reductive amination step (RC00006 or RC00036), generate basic and branched-chain amino acids, respectively. The modification module RM030 is used in the biosynthesis of glucosinolates, a class of plant secondary metabolites, for conversion to oxime followed by addition of thio-glucose moiety. Furthermore, the chain extension from 2-oxoadipate to 2-oxosuberate is followed by coenzyme B biosynthesis in methonogenic archaea.

Modules complete in this genome
  Leucine biosynthesis, 2-oxoisovalerate => 2-oxoisocaproate (M00432)
  Pyruvate oxidation, pyruvate => acetyl-CoA (M00307)
